A KEGG organism pathway
Organism: Aliiglaciecola sp. LCG003 (Prokaryotes > Bacteria > other Gammaproteobacteria > Aliiglaciecola) (part 2 of 7)
Projected from a reference pathway through KEGG orthologs, so not all of it need apply to this organism.

Reaction sequence 7:
(8) 1-(5-Phospho-D-ribosyl)-5-amino-4-imidazolecarboxylate <=> 1-(5'-Phosphoribosyl)-5-amino-4-(N-succinocarboxamide)-imidazole. ATP + 1-(5-Phospho-D-ribosyl)-5-amino-4-imidazolecarboxylate + L-Aspartate <=> ADP + Orthophosphate + 1-(5'-Phosphoribosyl)-5-amino-4-(N-succinocarboxamide)-imidazole (R04591, EC 6.3.2.6). Catalysed by phosphoribosylaminoimidazole-succinocarboxamide synthase: QR722_09020.
(9) 1-(5'-Phosphoribosyl)-5-amino-4-(N-succinocarboxamide)-imidazole <=> 1-(5'-Phosphoribosyl)-5-amino-4-imidazolecarboxamide. 1-(5'-Phosphoribosyl)-5-amino-4-(N-succinocarboxamide)-imidazole <=> Fumarate + 1-(5'-Phosphoribosyl)-5-amino-4-imidazolecarboxamide (R04559, EC 4.3.2.2). Catalysed by adenylosuccinate lyase: purB (QR722_08605).
(10) 1-(5'-Phosphoribosyl)-5-amino-4-imidazolecarboxamide <=> 1-(5'-Phosphoribosyl)-5-formamido-4-imidazolecarboxamide. 10-Formyltetrahydrofolate + 1-(5'-Phosphoribosyl)-5-amino-4-imidazolecarboxamide <=> Tetrahydrofolate + 1-(5'-Phosphoribosyl)-5-formamido-4-imidazolecarboxamide (R04560, EC 2.1.2.3). Catalysed by phosphoribosylaminoimidazolecarboxamide formyltransferase / IMP cyclohydrolase: purH (QR722_18415).
(11) 1-(5'-Phosphoribosyl)-5-formamido-4-imidazolecarboxamide <=> IMP. IMP + H2O <=> 1-(5'-Phosphoribosyl)-5-formamido-4-imidazolecarboxamide (R01127, EC 3.5.4.10). Catalysed by phosphoribosylaminoimidazolecarboxamide formyltransferase / IMP cyclohydrolase: purH.

Reaction sequence 8:
(1) L-Glutamate <=> L-Glutamyl-tRNA(Glu). tRNA(Glu) + L-Glutamate + ATP <=> L-Glutamyl-tRNA(Glu) + Diphosphate + AMP (R05578, EC 6.1.1.17). Catalysed by glutamyl-tRNA synthetase: gltX (QR722_07250).
(2) L-Glutamyl-tRNA(Glu) <=> (S)-4-Amino-5-oxopentanoate. L-Glutamyl-tRNA(Glu) + NADPH + H+ <=> (S)-4-Amino-5-oxopentanoate + tRNA(Glu) + NADP+ (R04109, EC 1.2.1.70). Catalysed by glutamyl-tRNA reductase: hemA (QR722_12980).
(3) (S)-4-Amino-5-oxopentanoate <=> 5-Aminolevulinate. 5-Aminolevulinate <=> (S)-4-Amino-5-oxopentanoate (R02272, EC 5.4.3.8). Catalysed by glutamate-1-semialdehyde 2,1-aminomutase: QR722_00815, hemL (QR722_02810).
(4) 5-Aminolevulinate <=> Porphobilinogen. 2 5-Aminolevulinate <=> Porphobilinogen + 2 H2O (R00036, EC 4.2.1.24). Catalysed by porphobilinogen synthase: hemB (QR722_17470).
(5) Porphobilinogen <=> Hydroxymethylbilane. 4 Porphobilinogen + H2O <=> Hydroxymethylbilane + 4 Ammonia (R00084, EC 2.5.1.61). Catalysed by hydroxymethylbilane synthase: hemC (QR722_00645).
(6) Hydroxymethylbilane <=> Uroporphyrinogen III. Hydroxymethylbilane <=> Uroporphyrinogen III + H2O (R03165, EC 4.2.1.75). Catalysed by uroporphyrinogen-III synthase: QR722_00640.
(7) Uroporphyrinogen III <=> Coproporphyrinogen III. Uroporphyrinogen III <=> Coproporphyrinogen III + 4 CO2 (R03197, EC 4.1.1.37). Catalysed by uroporphyrinogen decarboxylase: hemE (QR722_01725).
(8) Coproporphyrinogen III <=> Protoporphyrinogen IX. Coproporphyrinogen III + Oxygen <=> Protoporphyrinogen IX + 2 CO2 + 2 H2O (R03220, EC 1.3.3.3). Catalysed by coproporphyrinogen III oxidase: hemF (QR722_00125). Alternatively: Coproporphyrinogen III + 2 S-Adenosyl-L-methionine <=> Protoporphyrinogen IX + 2 CO2 + 2 L-Methionine + 2 5'-Deoxyadenosine (R06895, EC 1.3.98.3). Catalysed by oxygen-independent coproporphyrinogen III oxidase: hemN (QR722_04695).
(9) Protoporphyrinogen IX <=> Protoporphyrin. Protoporphyrinogen IX + 3 Acceptor <=> Protoporphyrin + 3 Reduced acceptor (R12605, EC 1.3.99.-). Catalysed by protoporphyrinogen IX oxidase: QR722_16525.
(10) Protoporphyrin <=> Heme. Protoporphyrin + Fe2+ <=> Heme + 2 H+ (R00310, EC 4.98.1.1). Catalysed by protoporphyrin/coproporphyrin ferrochelatase: hemH (QR722_01855).

Reaction sequence 9:
(1) 5-Phospho-alpha-D-ribose 1-diphosphate <=> 1-(5-Phospho-D-ribosyl)-ATP. 1-(5-Phospho-D-ribosyl)-ATP + Diphosphate <=> ATP + 5-Phospho-alpha-D-ribose 1-diphosphate (R01071, EC 2.4.2.17). Catalysed by ATP phosphoribosyltransferase: hisG (QR722_11550).
(2) 1-(5-Phospho-D-ribosyl)-ATP <=> Phosphoribosyl-AMP. 1-(5-Phospho-D-ribosyl)-ATP + H2O <=> Phosphoribosyl-AMP + Diphosphate (R04035, EC 3.6.1.31). Catalysed by phosphoribosyl-AMP cyclohydrolase / phosphoribosyl-ATP pyrophosphohydrolase: hisIE (QR722_11585).
(3) Phosphoribosyl-AMP <=> 5-(5-Phospho-D-ribosylaminoformimino)-1-(5-phosphoribosyl)-imidazole-4-carboxamide. Phosphoribosyl-AMP + H2O <=> 5-(5-Phospho-D-ribosylaminoformimino)-1-(5-phosphoribosyl)-imidazole-4-carboxamide (R04037, EC 3.5.4.19). Catalysed by phosphoribosyl-AMP cyclohydrolase / phosphoribosyl-ATP pyrophosphohydrolase: hisIE.
(4) 5-(5-Phospho-D-ribosylaminoformimino)-1-(5-phosphoribosyl)-imidazole-4-carboxamide <=> N-(5'-Phospho-D-1'-ribulosylformimino)-5-amino-1-(5''-phospho-D-ribosyl)-4-imidazolecarboxamide (R04640, EC 5.3.1.16). Catalysed by phosphoribosylformimino-5-aminoimidazole carboxamide ribotide isomerase: hisA (QR722_11575).
(5) N-(5'-Phospho-D-1'-ribulosylformimino)-5-amino-1-(5''-phospho-D-ribosyl)-4-imidazolecarboxamide <=> D-erythro-1-(Imidazol-4-yl)glycerol 3-phosphate. N-(5'-Phospho-D-1'-ribulosylformimino)-5-amino-1-(5''-phospho-D-ribosyl)-4-imidazolecarboxamide + L-Glutamine <=> D-erythro-1-(Imidazol-4-yl)glycerol 3-phosphate + 1-(5'-Phosphoribosyl)-5-amino-4-imidazolecarboxamide + L-Glutamate (R04558, EC 4.3.2.10). Catalysed by imidazole glycerol-phosphate synthase subunit HisF: hisF (QR722_11580); imidazole glycerol-phosphate synthase subunit HisH: hisH (QR722_11570).
(6) D-erythro-1-(Imidazol-4-yl)glycerol 3-phosphate <=> 3-(Imidazol-4-yl)-2-oxopropyl phosphate. D-erythro-1-(Imidazol-4-yl)glycerol 3-phosphate <=> 3-(Imidazol-4-yl)-2-oxopropyl phosphate + H2O (R03457, EC 4.2.1.19). Catalysed by imidazoleglycerol-phosphate dehydratase / histidinol-phosphatase: hisB (QR722_11565).
(7) 3-(Imidazol-4-yl)-2-oxopropyl phosphate <=> L-Histidinol phosphate. L-Histidinol phosphate + 2-Oxoglutarate <=> 3-(Imidazol-4-yl)-2-oxopropyl phosphate + L-Glutamate (R03243, EC 2.6.1.9). Catalysed by histidinol-phosphate aminotransferase: hisC (QR722_11560).
(8) L-Histidinol phosphate <=> L-Histidinol. L-Histidinol phosphate + H2O <=> L-Histidinol + Orthophosphate (R03013, EC 3.1.3.15). Catalysed by imidazoleglycerol-phosphate dehydratase / histidinol-phosphatase: hisB.
(9) L-Histidinol <=> L-Histidinal. L-Histidinol + NAD+ <=> L-Histidinal + NADH + H+ (R03012, EC 1.1.1.23). Catalysed by histidinol dehydrogenase: hisD (QR722_11555).
(10) L-Histidinal <=> L-Histidine. L-Histidinal + H2O + NAD+ <=> L-Histidine + NADH + H+ (R01163, EC 1.1.1.23). Catalysed by histidinol dehydrogenase: hisD.

Reaction sequence 10:
(1) alpha-D-Glucose <=> alpha-D-Glucose 6-phosphate. ATP + alpha-D-Glucose <=> ADP + alpha-D-Glucose 6-phosphate (R01786, EC 2.7.1.2). Catalysed by glucokinase: QR722_08725.
(2) alpha-D-Glucose 6-phosphate <=> D-Fructose 6-phosphate. Reaction R13199 (pgi), as in step 9 of reaction sequence 5.
(3) D-Fructose 6-phosphate <=> D-Fructose 1,6-bisphosphate. ATP + D-Fructose 6-phosphate <=> ADP + D-Fructose 1,6-bisphosphate (R00756, EC 2.7.1.11). Catalysed by 6-phosphofructokinase 1: QR722_08205.
(4) D-Fructose 1,6-bisphosphate <=> Glycerone phosphate + D-Glyceraldehyde 3-phosphate (R01068, EC 4.1.2.13). Catalysed by fructose-bisphosphate aldolase, class I: QR722_15040.
(5) Glycerone phosphate <=> D-Glyceraldehyde 3-phosphate. D-Glyceraldehyde 3-phosphate <=> Glycerone phosphate (R01015, EC 5.3.1.1). Catalysed by triosephosphate isomerase (TIM): tpiA (QR722_10560).
(6) D-Glyceraldehyde 3-phosphate <=> 3-Phospho-D-glyceroyl phosphate. D-Glyceraldehyde 3-phosphate + Orthophosphate + NAD+ <=> 3-Phospho-D-glyceroyl phosphate + NADH + H+ (R01061, EC 1.2.1.12). Catalysed by glyceraldehyde 3-phosphate dehydrogenase (phosphorylating): QR722_10770, gap (QR722_10795).
(7) 3-Phospho-D-glyceroyl phosphate <=> 3-Phospho-D-glycerate. ATP + 3-Phospho-D-glycerate <=> ADP + 3-Phospho-D-glyceroyl phosphate (R01512, EC 2.7.2.3). Catalysed by phosphoglycerate kinase: QR722_15045.
(8) 3-Phospho-D-glycerate <=> 2-Phospho-D-glycerate. 2-Phospho-D-glycerate <=> 3-Phospho-D-glycerate (R01518, EC 5.4.2.11, 5.4.2.12). Catalysed by 2,3-bisphosphoglycerate-independent phosphoglycerate mutase: gpmM (QR722_03070); 2,3-bisphosphoglycerate-dependent phosphoglycerate mutase: QR722_02730.
(9) 2-Phospho-D-glycerate <=> Phosphoenolpyruvate. 2-Phospho-D-glycerate <=> Phosphoenolpyruvate + H2O (R00658, EC 4.2.1.11). Catalysed by enolase 1/2/3: eno (QR722_14880).
(10) Phosphoenolpyruvate <=> Pyruvate. ATP + Pyruvate <=> ADP + Phosphoenolpyruvate (R00200, EC 2.7.1.40). Catalysed by pyruvate kinase: pyk (QR722_08700).

Reaction sequence 11:
(1) L-Aspartate <=> 4-Phospho-L-aspartate. ATP + L-Aspartate <=> ADP + 4-Phospho-L-aspartate (R00480, EC 2.7.2.4). Catalysed by aspartate kinase: lysC (QR722_03875); bifunctional aspartokinase / homoserine dehydrogenase 1: thrA (QR722_15230).
(2) 4-Phospho-L-aspartate <=> L-Aspartate 4-semialdehyde. L-Aspartate 4-semialdehyde + Orthophosphate + NADP+ <=> 4-Phospho-L-aspartate + NADPH + H+ (R02291, EC 1.2.1.11). Catalysed by aspartate-semialdehyde dehydrogenase: QR722_13200.
(3) L-Aspartate 4-semialdehyde <=> (2S,4S)-4-Hydroxy-2,3,4,5-tetrahydrodipicolinate. L-Aspartate 4-semialdehyde + Pyruvate <=> (2S,4S)-4-Hydroxy-2,3,4,5-tetrahydrodipicolinate + H2O (R10147, EC 4.3.3.7). Catalysed by 4-hydroxy-tetrahydrodipicolinate synthase: dapA (QR722_09010).
(4) (2S,4S)-4-Hydroxy-2,3,4,5-tetrahydrodipicolinate <=> 2,3,4,5-Tetrahydrodipicolinate. 2,3,4,5-Tetrahydrodipicolinate + NAD+ + H2O <=> (2S,4S)-4-Hydroxy-2,3,4,5-tetrahydrodipicolinate + NADH + H+ (R04198, EC 1.17.1.8). Catalysed by 4-hydroxy-tetrahydrodipicolinate reductase: dapB (QR722_11785). Alternatively: 2,3,4,5-Tetrahydrodipicolinate + NADP+ + H2O <=> (2S,4S)-4-Hydroxy-2,3,4,5-tetrahydrodipicolinate + NADPH + H+ (R04199, EC 1.17.1.8). Catalysed by 4-hydroxy-tetrahydrodipicolinate reductase: dapB.
(5) 2,3,4,5-Tetrahydrodipicolinate <=> N-Succinyl-2-L-amino-6-oxoheptanedioate. Succinyl-CoA + 2,3,4,5-Tetrahydrodipicolinate + H2O <=> CoA + N-Succinyl-2-L-amino-6-oxoheptanedioate (R04365, EC 2.3.1.117). Catalysed by 2,3,4,5-tetrahydropyridine-2,6-dicarboxylate N-succinyltransferase: dapD (QR722_14510).
(6) N-Succinyl-2-L-amino-6-oxoheptanedioate <=> N-Succinyl-LL-2,6-diaminoheptanedioate. N-Succinyl-LL-2,6-diaminoheptanedioate + 2-Oxoglutarate <=> N-Succinyl-2-L-amino-6-oxoheptanedioate + L-Glutamate (R04475, EC 2.6.1.17). Catalysed by acetylornithine/N-succinyldiaminopimelate aminotransferase: QR722_02885.
(7) N-Succinyl-LL-2,6-diaminoheptanedioate <=> LL-2,6-Diaminoheptanedioate. N-Succinyl-LL-2,6-diaminoheptanedioate + H2O <=> Succinate + LL-2,6-Diaminoheptanedioate (R02734, EC 3.5.1.18). Catalysed by succinyl-diaminopimelate desuccinylase: dapE (QR722_11480).
(8) LL-2,6-Diaminoheptanedioate <=> meso-2,6-Diaminoheptanedioate (R02735, EC 5.1.1.7). Catalysed by diaminopimelate epimerase: dapF (QR722_01090).
(9) meso-2,6-Diaminoheptanedioate <=> L-Lysine. meso-2,6-Diaminoheptanedioate <=> L-Lysine + CO2 (R00451, EC 4.1.1.20). Catalysed by diaminopimelate decarboxylase: lysA (QR722_01095), QR722_14135.

Reaction sequence 12:
(1) GTP <=> 2,5-Diamino-6-(5-phospho-D-ribosylamino)pyrimidin-4(3H)-one. GTP + 4 H2O <=> Formate + 2,5-Diamino-6-(5-phospho-D-ribosylamino)pyrimidin-4(3H)-one + 2 Orthophosphate (R00425, EC 3.5.4.25). Catalysed by GTP cyclohydrolase II: ribA (QR722_00920); 3,4-dihydroxy 2-butanone 4-phosphate synthase / GTP cyclohydrolase II: ribBA (QR722_13875).
(2) 2,5-Diamino-6-(5-phospho-D-ribosylamino)pyrimidin-4(3H)-one <=> 5-Amino-6-(5'-phosphoribosylamino)uracil. 2,5-Diamino-6-(5-phospho-D-ribosylamino)pyrimidin-4(3H)-one + H2O <=> 5-Amino-6-(5'-phosphoribosylamino)uracil + Ammonia (R03459, EC 3.5.4.26). Catalysed by diaminohydroxyphosphoribosylaminopyrimidine deaminase / 5-amino-6-(5-phosphoribosylamino)uracil reductase: ribD (QR722_13885).
(3) 5-Amino-6-(5'-phosphoribosylamino)uracil <=> 5-Amino-6-(5'-phospho-D-ribitylamino)uracil. 5-Amino-6-(5'-phospho-D-ribitylamino)uracil + NADP+ <=> 5-Amino-6-(5'-phosphoribosylamino)uracil + NADPH + H+ (R03458, EC 1.1.1.193). Catalysed by diaminohydroxyphosphoribosylaminopyrimidine deaminase / 5-amino-6-(5-phosphoribosylamino)uracil reductase: ribD.
(4) 5-Amino-6-(5'-phospho-D-ribitylamino)uracil <=> 5-Amino-6-(1-D-ribitylamino)uracil. 5-Amino-6-(5'-phospho-D-ribitylamino)uracil + H2O <=> 5-Amino-6-(1-D-ribitylamino)uracil + Orthophosphate (R07280, EC 3.1.3.104). Catalysed by FMN hydrolase / 5-amino-6-(5-phospho-D-ribitylamino)uracil phosphatase: QR722_01075.
(5) New starting compound: D-Ribulose 5-phosphate <=> L-3,4-Dihydroxybutan-2-one 4-phosphate. D-Ribulose 5-phosphate <=> L-3,4-Dihydroxybutan-2-one 4-phosphate + Formate (R07281, EC 4.1.99.12). Catalysed by 3,4-dihydroxy 2-butanone 4-phosphate synthase / GTP cyclohydrolase II: ribBA.
(6) 5-Amino-6-(1-D-ribitylamino)uracil + L-3,4-Dihydroxybutan-2-one 4-phosphate <=> 6,7-Dimethyl-8-(D-ribityl)lumazine. 5-Amino-6-(1-D-ribitylamino)uracil + L-3,4-Dihydroxybutan-2-one 4-phosphate <=> 6,7-Dimethyl-8-(D-ribityl)lumazine + 2 H2O + Orthophosphate (R04457, EC 2.5.1.78). Catalysed by 6,7-dimethyl-8-ribityllumazine synthase: ribE (QR722_13870).
(7) 6,7-Dimethyl-8-(D-ribityl)lumazine <=> Riboflavin. 2 6,7-Dimethyl-8-(D-ribityl)lumazine <=> Riboflavin + 5-Amino-6-(1-D-ribitylamino)uracil (R00066, EC 2.5.1.9). Catalysed by riboflavin synthase: QR722_13880.
(8) Riboflavin <=> FMN. ATP + Riboflavin <=> ADP + FMN (R00549, EC 2.7.1.26). Catalysed by riboflavin kinase / FMN adenylyltransferase: ribF (QR722_14225).
(9) FMN <=> FAD. ATP + FMN <=> Diphosphate + FAD (R00161, EC 2.7.7.2). Catalysed by riboflavin kinase / FMN adenylyltransferase: ribF.

Reaction sequence 13:
(1) Chorismate <=> 4-Hydroxybenzoate. 4-Hydroxybenzoate + Pyruvate <=> Chorismate (R01302, EC 4.1.3.40). Catalysed by chorismate lyase: QR722_00370.
(2) 4-Hydroxybenzoate + all-trans-Polyprenyl diphosphate <=> 4-Hydroxy-3-polyprenylbenzoate. all-trans-Polyprenyl diphosphate + 4-Hydroxybenzoate <=> 4-Hydroxy-3-polyprenylbenzoate + Diphosphate (R05000, EC 2.5.1.39). Catalysed by 4-hydroxybenzoate polyprenyltransferase: ubiA (QR722_00375).
(3) 4-Hydroxy-3-polyprenylbenzoate <=> 2-Polyprenylphenol. 2-Polyprenylphenol + CO2 <=> 4-Hydroxy-3-polyprenylbenzoate (R04985, EC 4.1.1.98). Catalysed by 4-hydroxy-3-polyprenylbenzoate decarboxylase: ubiD (QR722_03670); flavin prenyltransferase: QR722_01125.
(4) 2-Polyprenylphenol <=> 2-Polyprenyl-6-hydroxyphenol. 2-Polyprenylphenol + NADPH + H+ + Oxygen <=> 2-Polyprenyl-6-hydroxyphenol + NADP+ + H2O (R08768, EC 1.14.13.240). Catalysed by 2-polyprenylphenol 6-hydroxylase: QR722_04130.
(5) 2-Polyprenyl-6-hydroxyphenol <=> 2-Polyprenyl-6-methoxyphenol. 2-Polyprenyl-6-hydroxyphenol + S-Adenosyl-L-methionine <=> 2-Polyprenyl-6-methoxyphenol + S-Adenosyl-L-homocysteine (R08769, EC 2.1.1.222). Catalysed by 2-polyprenyl-6-hydroxyphenyl methylase / 3-demethylubiquinone-9 3-methyltransferase: ubiG (QR722_08085), ubiG (QR722_09050).
(6) 2-Polyprenyl-6-methoxyphenol <=> 2-Methoxy-6-all-trans-polyprenyl-1,4-benzoquinol. 2-Polyprenyl-6-methoxyphenol + Oxygen <=> 2-Methoxy-6-all-trans-polyprenyl-1,4-benzoquinol + H2O (R12658, EC 1.14.13.-). Catalysed by 2-octaprenyl-6-methoxyphenol hydroxylase: ubiH (QR722_04125).
(7) 2-Methoxy-6-all-trans-polyprenyl-1,4-benzoquinol <=> 5-Methoxy-2-methyl-3-(all-trans-polyprenyl)benzene-1,4-diol. S-Adenosyl-L-methionine + 2-Methoxy-6-all-trans-polyprenyl-1,4-benzoquinol <=> S-Adenosyl-L-homocysteine + 5-Methoxy-2-methyl-3-(all-trans-polyprenyl)benzene-1,4-diol (R09737, EC 2.1.1.201). Catalysed by demethylmenaquinone methyltransferase / 2-methoxy-6-polyprenyl-1,4-benzoquinol methylase: ubiE (QR722_17530).
(8) 5-Methoxy-2-methyl-3-(all-trans-polyprenyl)benzene-1,4-diol <=> 3-Demethylubiquinol. 5-Methoxy-2-methyl-3-(all-trans-polyprenyl)benzene-1,4-diol + Reduced acceptor + Oxygen <=> 3-Demethylubiquinol + Acceptor + H2O (R12067, EC 1.14.99.60). Catalysed by 3-demethoxyubiquinol 3-hydroxylase: QR722_11740.
(9) 3-Demethylubiquinol <=> Ubiquinol. S-Adenosyl-L-methionine + 3-Demethylubiquinol <=> S-Adenosyl-L-homocysteine + Ubiquinol (R12657, EC 2.1.1.64). Catalysed by 2-polyprenyl-6-hydroxyphenyl methylase / 3-demethylubiquinone-9 3-methyltransferase: ubiG.

Reaction sequence 14:
(1) ADP <=> dADP. dADP + Thioredoxin disulfide + H2O <=> Thioredoxin + ADP (R02017, EC 1.17.4.1). Catalysed by ribonucleoside-diphosphate reductase alpha chain: nrdA (QR722_09040); ribonucleoside-diphosphate reductase beta chain: nrdB (QR722_09035).
(2) dADP <=> dATP. ATP + dADP <=> ADP + dATP (R01137, EC 2.7.4.6). Catalysed by nucleoside-diphosphate kinase: ndk (QR722_05570).
(3) New starting compound: GDP <=> dGDP. dGDP + Thioredoxin disulfide + H2O <=> GDP + Thioredoxin (R02019, EC 1.17.4.1). Catalysed by ribonucleoside-diphosphate reductase alpha chain: nrdA; ribonucleoside-diphosphate reductase beta chain: nrdB.
(4) dGDP <=> dGTP. ATP + dGDP <=> ADP + dGTP (R01857, EC 2.7.4.6). Catalysed by nucleoside-diphosphate kinase: ndk.
(5) New starting compound: CDP <=> dCDP. dCDP + Thioredoxin disulfide + H2O <=> Thioredoxin + CDP (R02024, EC 1.17.4.1). Catalysed by ribonucleoside-diphosphate reductase alpha chain: nrdA; ribonucleoside-diphosphate reductase beta chain: nrdB.
(6) dCDP <=> dCTP. ATP + dCDP <=> ADP + dCTP (R02326, EC 2.7.4.6). Catalysed by nucleoside-diphosphate kinase: ndk.
(7) New starting compound: UDP <=> dUDP. dUDP + Thioredoxin disulfide + H2O <=> Thioredoxin + UDP (R02018, EC 1.17.4.1). Catalysed by ribonucleoside-diphosphate reductase alpha chain: nrdA; ribonucleoside-diphosphate reductase beta chain: nrdB.
(8) dUDP <=> dUTP. ATP + dUDP <=> ADP + dUTP (R02331, EC 2.7.4.6). Catalysed by nucleoside-diphosphate kinase: ndk.

Reaction sequence 15 (genes listed for only part of it):
(1) L-Leucine <=> 4-Methyl-2-oxopentanoate. L-Leucine + 2-Oxoglutarate <=> 4-Methyl-2-oxopentanoate + L-Glutamate (R01090, EC 2.6.1.42). Catalysed by branched-chain amino acid aminotransferase: QR722_14405.
(2) 4-Methyl-2-oxopentanoate + Enzyme N6-(lipoyl)lysine => [Dihydrolipoyllysine-residue (2-methylpropanoyl)transferase] S-(3-methylbutanoyl)dihydrolipoyllysine. 4-Methyl-2-oxopentanoate + Thiamin diphosphate <=> 3-Methyl-1-hydroxybutyl-ThPP + CO2 (R07601, EC 1.2.4.4). Catalysed by 2-oxoisovalerate dehydrogenase E1 component subunit alpha: QR722_09850; 2-oxoisovalerate dehydrogenase E1 component subunit beta: QR722_09845; 2-oxoisovalerate dehydrogenase E1 component: QR722_01805. Then: 3-Methyl-1-hydroxybutyl-ThPP + Enzyme N6-(lipoyl)lysine <=> [Dihydrolipoyllysine-residue (2-methylpropanoyl)transferase] S-(3-methylbutanoyl)dihydrolipoyllysine + Thiamin diphosphate (R07602, EC 1.2.4.4). Catalysed by 2-oxoisovalerate dehydrogenase E1 component subunit alpha: QR722_09850; 2-oxoisovalerate dehydrogenase E1 component subunit beta: QR722_09845; 2-oxoisovalerate dehydrogenase E1 component: QR722_01805.
(3) [Dihydrolipoyllysine-residue (2-methylpropanoyl)transferase] S-(3-methylbutanoyl)dihydrolipoyllysine <=> 3-Methylbutanoyl-CoA + Enzyme N6-(dihydrolipoyl)lysine. 3-Methylbutanoyl-CoA + Enzyme N6-(dihydrolipoyl)lysine <=> CoA + [Dihydrolipoyllysine-residue (2-methylpropanoyl)transferase] S-(3-methylbutanoyl)dihydrolipoyllysine (R04097, EC 2.3.1.168). Catalysed by 2-oxoisovalerate dehydrogenase E2 component (dihydrolipoyl transacylase): QR722_09840.
(4) Enzyme N6-(dihydrolipoyl)lysine <=> Enzyme N6-(lipoyl)lysine. Reaction R07618 (lpdA, QR722_04935), as in step 6 of reaction sequence 4.
(5) From the product of step 3: 3-Methylbutanoyl-CoA <=> 3-Methylcrotonyl-CoA. 3-Methylbutanoyl-CoA + FAD <=> 3-Methylcrotonyl-CoA + FADH2 (R04095, EC 1.3.8.4, 1.3.8.7). Catalysed by acyl-CoA dehydrogenase: QR722_06760, QR722_14560; isovaleryl-CoA dehydrogenase: QR722_11090.
(6) 3-Methylcrotonyl-CoA <=> 3-Methylglutaconyl-CoA. ATP + 3-Methylcrotonyl-CoA + HCO3- <=> ADP + Orthophosphate + 3-Methylglutaconyl-CoA (R04138, EC 6.4.1.4). Catalysed by 3-methylcrotonyl-CoA carboxylase alpha subunit: QR722_11105; 3-methylcrotonyl-CoA carboxylase beta subunit: QR722_11095.
(7) 3-Methylglutaconyl-CoA <=> (S)-3-Hydroxy-3-methylglutaryl-CoA. Reaction R02085. No gene is listed for this step.
(8) (S)-3-Hydroxy-3-methylglutaryl-CoA <=> Acetoacetate. (S)-3-Hydroxy-3-methylglutaryl-CoA <=> Acetyl-CoA + Acetoacetate (R01360, EC 4.1.3.4). Catalysed by hydroxymethylglutaryl-CoA lyase: QR722_11110.

Reaction sequence 16:
(1) L-Glutamyl-tRNA(Glu) <=> (S)-4-Amino-5-oxopentanoate. Reaction R04109 (hemA), as in step 2 of reaction sequence 8.
(2) (S)-4-Amino-5-oxopentanoate <=> 5-Aminolevulinate. Reaction R02272 (QR722_00815, hemL), as in step 3 of reaction sequence 8.
(3) 5-Aminolevulinate <=> Porphobilinogen. Reaction R00036 (hemB), as in step 4 of reaction sequence 8.
(4) Porphobilinogen <=> Hydroxymethylbilane. Reaction R00084 (hemC), as in step 5 of reaction sequence 8.
(5) Hydroxymethylbilane <=> Uroporphyrinogen III. Reaction R03165 (QR722_00640), as in step 6 of reaction sequence 8.
(6) Uroporphyrinogen III <=> Precorrin 2. 2 S-Adenosyl-L-methionine + Uroporphyrinogen III <=> 2 S-Adenosyl-L-homocysteine + Precorrin 2 (R03194, EC 2.1.1.107). Catalysed by uroporphyrin-III C-methyltransferase / precorrin-2 dehydrogenase / sirohydrochlorin ferrochelatase: cobA (QR722_08770), cysG (QR722_16665); uroporphyrin-III C-methyltransferase: QR722_00635.
(7) Precorrin 2 <=> Sirohydrochlorin. Precorrin 2 + NAD+ <=> Sirohydrochlorin + NADH + H+ (R03947, EC 1.3.1.76). Catalysed by uroporphyrin-III C-methyltransferase / precorrin-2 dehydrogenase / sirohydrochlorin ferrochelatase: cobA, cysG.
(8) Sirohydrochlorin <=> Siroheme. Siroheme + 2 H+ <=> Fe2+ + Sirohydrochlorin (R02864, EC 4.99.1.4). Catalysed by uroporphyrin-III C-methyltransferase / precorrin-2 dehydrogenase / sirohydrochlorin ferrochelatase: cobA, cysG.

Reaction sequence 17:
(1) Oxaloacetate + Propanoyl-CoA <=> 2-Methylcitrate. 2-Methylcitrate + CoA <=> Propanoyl-CoA + Oxaloacetate + H2O (R00931, EC 2.3.3.5). Catalysed by 2-methylcitrate synthase: prpC.
(2) 2-Methylcitrate <=> 2-Methyl-trans-aconitate. 2-Methylcitrate <=> 2-Methyl-trans-aconitate + H2O (R11263, EC 4.2.1.117). Catalysed by 2-methylcitrate dehydratase (2-methyl-trans-aconitate forming): acnD (QR722_14670).
(3) 2-Methyl-trans-aconitate <=> (Z)-But-2-ene-1,2,3-tricarboxylate (R11264, EC 5.3.3.-). Catalysed by 2-methylaconitate isomerase: prpF (QR722_14675).
(4) (Z)-But-2-ene-1,2,3-tricarboxylate <=> (2S,3R)-3-Hydroxybutane-1,2,3-tricarboxylate. (2S,3R)-3-Hydroxybutane-1,2,3-tricarboxylate <=> (Z)-But-2-ene-1,2,3-tricarboxylate + H2O (R04425, EC 4.2.1.99). Catalysed by aconitate hydratase 2 / 2-methylisocitrate dehydratase: acnB.
(5) (2S,3R)-3-Hydroxybutane-1,2,3-tricarboxylate <=> Succinate. (2S,3R)-3-Hydroxybutane-1,2,3-tricarboxylate <=> Pyruvate + Succinate (R00409, EC 4.1.3.30). Catalysed by isocitrate/methylisocitrate lyase: QR722_14035; methylisocitrate lyase: prpB (QR722_14660).
(6) Succinate <=> Fumarate. Reaction R02164 (sdhA, QR722_08050, sdhC, sdhD), as in step 8 of reaction sequence 4.
(7) Fumarate <=> (S)-Malate. Reaction R01082 (QR722_08315, QR722_19110), as in step 9 of reaction sequence 4.
(8) (S)-Malate <=> Oxaloacetate. Reaction R00342 (mdh), as in step 10 of reaction sequence 4.

Reaction sequence 18:
(1) Phosphoenolpyruvate + D-Erythrose 4-phosphate <=> 2-Dehydro-3-deoxy-D-arabino-heptonate 7-phosphate. Phosphoenolpyruvate + D-Erythrose 4-phosphate + H2O <=> 2-Dehydro-3-deoxy-D-arabino-heptonate 7-phosphate + Orthophosphate (R01826, EC 2.5.1.54). Catalysed by 3-deoxy-7-phosphoheptulonate synthase: QR722_11905, QR722_12380.
(2) 2-Dehydro-3-deoxy-D-arabino-heptonate 7-phosphate <=> 3-Dehydroquinate. 2-Dehydro-3-deoxy-D-arabino-heptonate 7-phosphate <=> 3-Dehydroquinate + Orthophosphate (R03083, EC 4.2.3.4). Catalysed by 3-dehydroquinate synthase: aroB (QR722_02935).
(3) 3-Dehydroquinate <=> 3-Dehydroshikimate. 3-Dehydroquinate <=> 3-Dehydroshikimate + H2O (R03084, EC 4.2.1.10). Catalysed by 3-dehydroquinate dehydratase II: aroQ (QR722_18300).
(4) 3-Dehydroshikimate <=> Shikimate. Shikimate + NADP+ <=> 3-Dehydroshikimate + NADPH + H+ (R02413, EC 1.1.1.25). Catalysed by shikimate dehydrogenase: aroE (QR722_00130).
(5) Shikimate <=> Shikimate 3-phosphate. ATP + Shikimate <=> ADP + Shikimate 3-phosphate (R02412, EC 2.7.1.71). Catalysed by shikimate kinase: aroK (QR722_02940).
(6) Shikimate 3-phosphate <=> 5-O-(1-Carboxyvinyl)-3-phosphoshikimate. Phosphoenolpyruvate + Shikimate 3-phosphate <=> Orthophosphate + 5-O-(1-Carboxyvinyl)-3-phosphoshikimate (R03460, EC 2.5.1.19). Catalysed by 3-phosphoshikimate 1-carboxyvinyltransferase: aroA (QR722_09065).
(7) 5-O-(1-Carboxyvinyl)-3-phosphoshikimate <=> Chorismate. 5-O-(1-Carboxyvinyl)-3-phosphoshikimate <=> Chorismate + Orthophosphate (R01714, EC 4.2.3.5). Catalysed by chorismate synthase: aroC (QR722_13295).

Reaction sequence 19:
(1) D-Erythrose 4-phosphate <=> 4-Phospho-D-erythronate. D-Erythrose 4-phosphate + NAD+ + H2O <=> 4-Phospho-D-erythronate + NADH + H+ (R01825, EC 1.2.1.72). Catalysed by D-erythrose 4-phosphate dehydrogenase: epd (QR722_15050).
(2) 4-Phospho-D-erythronate <=> 2-Oxo-3-hydroxy-4-phosphobutanoate. 4-Phospho-D-erythronate + NAD+ <=> 2-Oxo-3-hydroxy-4-phosphobutanoate + NADH + H+ (R04210, EC 1.1.1.290). Catalysed by erythronate-4-phosphate dehydrogenase: QR722_13205.
(3) 2-Oxo-3-hydroxy-4-phosphobutanoate <=> O-Phospho-4-hydroxy-L-threonine. O-Phospho-4-hydroxy-L-threonine + 2-Oxoglutarate <=> 2-Oxo-3-hydroxy-4-phosphobutanoate + L-Glutamate (R05085, EC 2.6.1.52). Catalysed by phosphoserine aminotransferase: serC (QR722_09060).
(4) O-Phospho-4-hydroxy-L-threonine <=> 2-Amino-3-oxo-4-phosphonooxybutyrate. O-Phospho-4-hydroxy-L-threonine + NAD+ <=> 2-Amino-3-oxo-4-phosphonooxybutyrate + NADH + H+ (R05681, EC 1.1.1.262). Catalysed by 4-hydroxythreonine-4-phosphate dehydrogenase: pdxA (QR722_03900).
(5) 2-Amino-3-oxo-4-phosphonooxybutyrate <=> 3-Amino-2-oxopropyl phosphate. 2-Amino-3-oxo-4-phosphonooxybutyrate <=> 3-Amino-2-oxopropyl phosphate + CO2 (R07406, EC 1.1.1.262). Catalysed by 4-hydroxythreonine-4-phosphate dehydrogenase: pdxA.
(6) 3-Amino-2-oxopropyl phosphate <=> Pyridoxine phosphate. 3-Amino-2-oxopropyl phosphate + 1-Deoxy-D-xylulose 5-phosphate <=> Pyridoxine phosphate + Orthophosphate + 2 H2O (R05838, EC 2.6.99.2). Catalysed by pyridoxine 5-phosphate synthase: pdxJ (QR722_15425).
(7) Pyridoxine phosphate <=> Pyridoxal phosphate. Pyridoxine phosphate + Oxygen <=> Hydrogen peroxide + Pyridoxal phosphate (R00278, EC 1.4.3.5). Catalysed by pyridoxamine 5'-phosphate oxidase: QR722_02355, pdxH (QR722_05495).

Reaction sequence 20:
(1) D-Fructose 6-phosphate <=> D-Glucosamine 6-phosphate. L-Glutamine + D-Fructose 6-phosphate <=> L-Glutamate + D-Glucosamine 6-phosphate (R00768, EC 2.6.1.16). Catalysed by glutamine---fructose-6-phosphate transaminase (isomerizing): glmS (QR722_18110).
(2) D-Glucosamine 6-phosphate <=> alpha-D-Glucosamine 1-phosphate. alpha-D-Glucosamine 1-phosphate <=> D-Glucosamine 6-phosphate (R02060, EC 5.4.2.10). Catalysed by phosphoglucosamine mutase: glmM (QR722_10565).
(3) alpha-D-Glucosamine 1-phosphate <=> N-Acetyl-alpha-D-glucosamine 1-phosphate. Acetyl-CoA + alpha-D-Glucosamine 1-phosphate <=> CoA + N-Acetyl-alpha-D-glucosamine 1-phosphate (R05332, EC 2.3.1.157). Catalysed by bifunctional UDP-N-acetylglucosamine pyrophosphorylase / glucosamine-1-phosphate N-acetyltransferase: glmU (QR722_18120).
(4) N-Acetyl-alpha-D-glucosamine 1-phosphate <=> UDP-N-acetyl-alpha-D-glucosamine. UTP + N-Acetyl-alpha-D-glucosamine 1-phosphate <=> Diphosphate + UDP-N-acetyl-alpha-D-glucosamine (R00416, EC 2.7.7.23). Catalysed by bifunctional UDP-N-acetylglucosamine pyrophosphorylase / glucosamine-1-phosphate N-acetyltransferase: glmU.
(5) UDP-N-acetyl-alpha-D-glucosamine <=> UDP-N-acetyl-3-(1-carboxyvinyl)-D-glucosamine. Phosphoenolpyruvate + UDP-N-acetyl-alpha-D-glucosamine <=> UDP-N-acetyl-3-(1-carboxyvinyl)-D-glucosamine + Orthophosphate (R00660, EC 2.5.1.7). Catalysed by UDP-N-acetylglucosamine 1-carboxyvinyltransferase: murA (QR722_16160).
(6) UDP-N-acetyl-3-(1-carboxyvinyl)-D-glucosamine <=> UDP-N-acetylmuramate. UDP-N-acetylmuramate + NAD+ <=> UDP-N-acetyl-3-(1-carboxyvinyl)-D-glucosamine + NADH + H+ (R03191, EC 1.3.1.98). Catalysed by UDP-N-acetylmuramate dehydrogenase: murB (QR722_16085). Alternatively: UDP-N-acetylmuramate + NADP+ <=> UDP-N-acetyl-3-(1-carboxyvinyl)-D-glucosamine + NADPH + H+ (R03192, EC 1.3.1.98). Catalysed by UDP-N-acetylmuramate dehydrogenase: murB.

Reaction sequence 21:
(1) Chorismate <=> Anthranilate. Chorismate + Ammonia <=> Anthranilate + Pyruvate + H2O (R00985, EC 4.1.3.27). Catalysed by anthranilate synthase component I: QR722_07415; anthranilate synthase component II: QR722_07410. Alternatively: Chorismate + L-Glutamine <=> Anthranilate + Pyruvate + L-Glutamate (R00986, EC 4.1.3.27). Catalysed by anthranilate synthase component I: QR722_07415; anthranilate synthase component II: QR722_07410.
(2) Anthranilate <=> N-(5-Phospho-D-ribosyl)anthranilate. N-(5-Phospho-D-ribosyl)anthranilate + Diphosphate <=> Anthranilate + 5-Phospho-alpha-D-ribose 1-diphosphate (R01073, EC 2.4.2.18). Catalysed by anthranilate phosphoribosyltransferase: trpD (QR722_07405).
(3) N-(5-Phospho-D-ribosyl)anthranilate <=> 1-(2-Carboxyphenylamino)-1-deoxy-D-ribulose 5-phosphate (R03509, EC 5.3.1.24). Catalysed by indole-3-glycerol phosphate synthase / phosphoribosylanthranilate isomerase: trpCF (QR722_07400).
(4) 1-(2-Carboxyphenylamino)-1-deoxy-D-ribulose 5-phosphate <=> Indoleglycerol phosphate. 1-(2-Carboxyphenylamino)-1-deoxy-D-ribulose 5-phosphate <=> Indoleglycerol phosphate + CO2 + H2O (R03508, EC 4.1.1.48). Catalysed by indole-3-glycerol phosphate synthase / phosphoribosylanthranilate isomerase: trpCF.
(5) Indoleglycerol phosphate <=> L-Tryptophan. L-Serine + Indoleglycerol phosphate <=> L-Tryptophan + D-Glyceraldehyde 3-phosphate + H2O (R02722, EC 4.2.1.20). Catalysed by tryptophan synthase alpha chain: trpA (QR722_07390); tryptophan synthase beta chain: trpB (QR722_07395).

Reaction sequence 22:
(1) Acetyl-CoA + Oxaloacetate <=> Citrate. Reaction R00351 (gltA, QR722_12565, prpC), as in step 1 of reaction sequence 4.
(2) Citrate <=> cis-Aconitate. Reaction R01325 (acnB), as in step 2 of reaction sequence 4.
(3) cis-Aconitate <=> Isocitrate. Reaction R01900 (acnB), as in step 2 of reaction sequence 4.
(4) Isocitrate <=> Glyoxylate. Isocitrate <=> Succinate + Glyoxylate (R00479, EC 4.1.3.1). Catalysed by isocitrate/methylisocitrate lyase: QR722_14035.
(5) Acetyl-CoA + Glyoxylate <=> (S)-Malate. (S)-Malate + CoA <=> Acetyl-CoA + H2O + Glyoxylate (R00472, EC 2.3.3.9). Catalysed by malate synthase: QR722_14045.
(6) (S)-Malate <=> Oxaloacetate. Reaction R00342 (mdh), as in step 10 of reaction sequence 4.

Reaction sequence 23:
(1) L-Aspartate <=> Iminoaspartate. L-Aspartate + Oxygen <=> Iminoaspartate + Hydrogen peroxide (R00481, EC 1.4.3.16). Catalysed by L-aspartate oxidase: nadB (QR722_05450).
(2) Iminoaspartate <=> Quinolinate. Quinolinate + 2 H2O + Orthophosphate <=> Iminoaspartate + Glycerone phosphate (R04292, EC 2.5.1.72). Catalysed by quinolinate synthase: nadA (QR722_12190).
(3) Quinolinate <=> Nicotinate D-ribonucleotide. Nicotinate D-ribonucleotide + Diphosphate + CO2 <=> Quinolinate + 5-Phospho-alpha-D-ribose 1-diphosphate (R03348, EC 2.4.2.19). Catalysed by nicotinate-nucleotide pyrophosphorylase (carboxylating): nadC (QR722_03985).
(4) Nicotinate D-ribonucleotide <=> Deamino-NAD+. ATP + Nicotinate D-ribonucleotide <=> Diphosphate + Deamino-NAD+ (R03005, EC 2.7.7.18). Catalysed by nicotinate-nucleotide adenylyltransferase: QR722_06710.
(5) Deamino-NAD+ <=> NAD+. ATP + Deamino-NAD+ + Ammonia <=> AMP + Diphosphate + NAD+ (R00189, EC 6.3.1.5). Catalysed by NAD+ synthase: nadE (QR722_05415). Alternatively: ATP + Deamino-NAD+ + L-Glutamine + H2O <=> AMP + Diphosphate + NAD+ + L-Glutamate (R00257, EC 6.3.5.1). Catalysed by NAD+ synthase (glutamine-hydrolysing): nadE (QR722_07550).

Reaction sequence 24:
(1) L-Aspartate <=> 4-Phospho-L-aspartate. Reaction R00480 (lysC, thrA), as in step 1 of reaction sequence 11.
(2) 4-Phospho-L-aspartate <=> L-Aspartate 4-semialdehyde. Reaction R02291 (QR722_13200), as in step 2 of reaction sequence 11.
(3) L-Aspartate 4-semialdehyde <=> L-Homoserine. L-Homoserine + NAD+ <=> L-Aspartate 4-semialdehyde + NADH + H+ (R01773, EC 1.1.1.3). Catalysed by bifunctional aspartokinase / homoserine dehydrogenase 1: thrA. Alternatively: L-Homoserine + NADP+ <=> L-Aspartate 4-semialdehyde + NADPH + H+ (R01775, EC 1.1.1.3). Catalysed by bifunctional aspartokinase / homoserine dehydrogenase 1: thrA.

Name of this pathway: Metabolic pathways - Aliiglaciecola sp. LCG003
KEGG pathway alii01100
